Folate biosynthesis in an organism or community that the file does not name
Subsystem of SRR9220790.asm1 (Gibbons-Lab/2021_microbiome_course_data), a genome-scale metabolic model of an organism or community that the file does not name. It holds 5 reactions and 5 genes.
The model file names no subsystems; reactions are grouped by the subsystem or pathway that their identifiers have in BiGG, VMH, KEGG or MetaCyc, so a group may be only a fragment of its pathway.

- Folate + H+ + NADH -> 7,8-Dihydrofolate + NAD+ in the cytosol. Dihydrofolate:NAD+ oxidoreductase (EC 1.5.1.3), encoded by k141_240_47 or k141_273_63. KEGG R02235; MetaNetX MNXR97399.
- Dihydroneopterin -> 2 Amino 4 hydroxy 6 hydroxymethyl 7 8 dihydropteridine + Glycolaldehyde in the cytosol. Dihydroneopterin aldolase, encoded by k141_30_9 or k141_52_21. MetaNetX MNXR138235.
- 2 Amino 4 hydroxy 6 hydroxymethyl 7 8 dihydropteridine + 4-Aminobenzoate -> Dihydropteroate + H2O in the cytosol. Dihydropteroate synthase, encoded by k141_63_46. MetaNetX MNXR142732.
- Folate + 2 H+ + 2 NADH -> 2 NAD+ + 5,6,7,8-Tetrahydrofolate in the cytosol. 5,6,7,8-Tetrahydrofolate:NAD+ oxidoreductase (EC 1.5.1.3), encoded by k141_240_47 or k141_273_63. KEGG R00937; MetaNetX MNXR104809.
- Folate + 2 H+ + 2 NADPH -> 2 NADP+ + 5,6,7,8-Tetrahydrofolate in the cytosol. 5,6,7,8-Tetrahydrofolate:NADP+ oxidoreductase (EC 1.5.1.3), encoded by k141_240_47 or k141_273_63. KEGG R00940; MetaNetX MNXR104810.